CL_bin_1_pep (JianfengLiu1/Biohydrogen_GEMs_iMeta): Fatty Acid Degradation
Organism: an organism or community that the file does not name
9 reactions and 2 genes.
The model file names no subsystems; reactions are grouped by the subsystem or pathway that their identifiers have in BiGG, VMH, KEGG or MetaCyc, so a group may be only a fragment of its pathway.

1. Acyl-CoA dehydrogenase (butanoyl-CoA) (ACOAD1), EC 1.3.1.44, 1.3.1.9, 1.3.99.2
   Crotonoyl-CoA + H+ + NADH → Butanoyl-CoA + NAD+  (cytosol)
   Genes: CL_bin_1_GM001512

2. BTCR
   Butanoyl-CoA + NAD+ → But-2-enoyl-coa + H+ + NADH  (cytosol)

3. BUTH
   But-2-enoyl-coa + H2O ⇌ (S)-3-Hydroxybutanoyl-CoA  (cytosol)

4. 3 hydroxyacyl CoA dehydratase  3 hydroxybutanoyl CoA (HBCE)
   (S)-3-Hydroxybutanoyl-CoA ⇌ (R)-3-Hydroxybutyryl-CoA  (cytosol)

5. R hydroxy acyl CoA thioesterase  C40 (HBRCH)
   (R)-3-Hydroxybutyryl-CoA + H2O → (R)-3-Hydroxybutanoate + CoA + H+  (cytosol)

6. Acyl-CoA dehydrogenase (hexanoyl-CoA) (ACOAD2), EC 1.3.1.44
   H+ + Trans-Hex-2-enoyl-CoA + NADH ⇌ Hexanoyl-CoA (n-C6:0CoA) + NAD+  (cytosol)
   Genes: CL_bin_1_GM001512

7. Acyl-CoA dehydrogenase (octanoyl-CoA) (ACOAD3), EC 1.3.99.3
   NAD+ + Octanoyl-CoA (n-C8:0CoA) ⇌ H+ + NADH + Trans-Oct-2-enoyl-CoA  (cytosol)
   Genes: CL_bin_1_GM001512

8. Fatty acid  CoA ligase  tetradecanoate (FACOAL140)
   ATP + CoA + Tetradecanoate (n-C14:0) → AMP + Diphosphate + Tetradecanoyl-CoA (n-C14:0CoA)  (cytosol)
   Genes: CL_bin_1_GM000246

9. Acyl-CoA dehydrogenase (tetradecanoyl-CoA) (ACOAD6), EC 1.3.99.3
   NAD+ + Tetradecanoyl-CoA (n-C14:0CoA) ⇌ H+ + NADH + Trans-Tetradec-2-enoyl-CoA  (cytosol)
   Genes: CL_bin_1_GM001512